Path2Models BMID000000142034: Folate biosynthesis
Organism: Pseudomonas putida (strain W619)
28 reactions and 31 genes.
The model assigns no subsystems; reactions are grouped by the KEGG pathway of their KEGG reaction, so a group may be only a fragment of its pathway. Arrows are two-way because the pipeline did not curate directions.

1. dihydrofolate:NAD+ oxidoreductase, EC 1.5.1.3
   H(+) + NADH(2-) + folate <-> dihydrofolate(2-) + NAD(+)  (intracellular)
   Genes: PputW619_0333

2. 5,6,7,8-tetrahydrofolate:NAD+ oxidoreductase, EC 1.5.1.3
   H(+) + NADH(2-) + dihydrofolate(2-) <-> (6S)-5,6,7,8-tetrahydrofolate + NAD(+)  (intracellular)
   Genes: PputW619_0333 or PputW619_0808

3. 5,6,7,8-tetrahydrofolate:NAD+ oxidoreductase, EC 1.5.1.3
   2 H(+) + 2 NADH(2-) + folate <-> (6S)-5,6,7,8-tetrahydrofolate + 2 NAD(+)  (intracellular)
   Genes: PputW619_0333

4. 5,6,7,8-tetrahydrofolate:NADP+ oxidoreductase, EC 1.5.1.3
   H(+) + dihydrofolate(2-) + NADPH <-> NADP(+) + (6S)-5,6,7,8-tetrahydrofolate  (intracellular)
   Genes: PputW619_0333 or PputW619_0808 or MetaCyc_GHHJ_334_MONOMER

5. dihydrofolate:NADP+ oxidoreductase, EC 1.5.1.3
   H(+) + NADPH + folate <-> dihydrofolate(2-) + NADP(+)  (intracellular)
   Genes: PputW619_0333

6. 7,8-dihydropteroate:L-glutamate ligase (ADP-forming), EC 6.3.2.12, 6.3.2.17
   H(+) + dihydrofolate(2-) + ADP + phosphate <-> ATP + L-glutamate + 7,8-dihydropteroate  (intracellular)
   Genes: PputW619_1558 or MetaCyc_GHHJ_1592_MONOMER

7. 2-amino-4-hydroxy-6-hydroxymethyl-7,8-dihydropteridine-diphosphate:4-aminobenzoate 2-amino-4-hydroxydihydropteridine-6-methenyltransferase, EC 2.5.1.15
   2-Amino-4-hydroxy-6-hydroxymethyl-7,8-dihydropteridine diphosphate + 4-aminobenzoate <-> diphosphate(3-) + 7,8-dihydropteroate  (intracellular)
   Genes: PputW619_0715 or MetaCyc_GHHJ_718_MONOMER

8. 2-amino-4-hydroxy-6-hydroxymethyl-7,8-dihydropteridine:4-aminobenzoate 2-amino-4-hydroxydihydropteridine-6-methenyltransferase, EC 2.5.1.15
   H2O + 7,8-dihydropteroate <-> 4-aminobenzoate + 2-amino-6-(hydroxymethyl)-7,8-dihydropteridin-4-ol  (intracellular)
   Genes: PputW619_0715

9. ATP:2-amino-4-hydroxy-6-hydroxymethyl-7,8-dihydropteridine 6'-pyrophosphotransferase, EC 2.7.6.3
   H(+) + 2-Amino-4-hydroxy-6-hydroxymethyl-7,8-dihydropteridine diphosphate + AMP <-> ATP + 2-amino-6-(hydroxymethyl)-7,8-dihydropteridin-4-ol  (intracellular)
   Genes: PputW619_0735 or PputW619_4809 or MetaCyc_GHHJ_4891_MONOMER or MetaCyc_GHHJ_740_MONOMER

10. 2-amino-4-hydroxy-6-(D-erythro-1,2,3-trihydroxypropyl)-7,8-dihydropteridine glycolaldehyde-lyase, EC 4.1.2.25
   7,8-dihydroneopterin <-> glycolaldehyde + 2-amino-6-(hydroxymethyl)-7,8-dihydropteridin-4-ol  (intracellular)
   Genes: PputW619_4810 or MetaCyc_GHHJ_4892_MONOMER

11. 4-amino-4-deoxychorismate pyruvate-lyase, EC 4.1.3.38
   H(+) + pyruvate + 4-aminobenzoate <-> 4-amino-4-deoxychorismate(1-)  (intracellular)
   Genes: PputW619_1528 or MetaCyc_GHHJ_1555_MONOMER or MetaCyc_GHHJ_1556_MONOMER

12. chorismate:L-glutamine aminotransferase, EC 2.6.1.85
   chorismate(2-) + L-glutamine zwitterion <-> 4-amino-4-deoxychorismate(1-) + L-glutamate  (intracellular)
   Genes: PputW619_1770 or MetaCyc_GHHJ_3945_MONOMER or MetaCyc_GHHJ_1813_MONOMER

13. Tetrahydrofolyl-[Glu](n):L-glutamate gamma-ligase (ADP-forming), EC 6.3.2.17
   Tetrahydrofolyl-[Glu](n) + ATP + L-glutamate <-> Tetrahydrofolyl-[Glu](n) + ADP + phosphate  (intracellular)
   Genes: PputW619_1558

14. Tetrahydrofolate:L-glutamate gamma-ligase (ADP-forming), EC 6.3.2.17
   ATP + (6S)-5,6,7,8-tetrahydrofolate + L-glutamate <-> a tetrahydrofolate-glutamate + ADP + phosphate  (intracellular)
   Genes: PputW619_1558

15. GTP 8,9-lyase (cyclic pyranopterin monophosphate-forming), EC 4.1.99.18
   H2O + GTP <-> diphosphate(3-) + cyclic pyranopterin monophosphate hydrate  (intracellular)
   Genes: PputW619_0899 or PputW619_1535 or PputW619_3906

16. R09395
   cyclic pyranopterin monophosphate hydrate + 2 a sulfur acceptor <-> Molybdopterin  (intracellular)
   Genes: PputW619_0900 or PputW619_0901

17. R04638, EC 3.6.1.-, 3.6.1.n4
   H2O + 7,8-dihydroneopterin 3'-triphosphate(4-) <-> H(+) + diphosphate(3-) + 7,8-dihydroneopterin 3'-phosphate(2-)  (intracellular)

18. R04621, EC 3.6.1.-
   phosphate + 7,8-dihydroneopterin <-> 7,8-dihydroneopterin 3'-phosphate(2-) + H2O  (intracellular)

19. 5,6,7,8-tetrahydrofolate:NADP+ oxidoreductase, EC 1.5.1.3
   2 H(+) + 2 NADPH + folate <-> 2 NADP(+) + (6S)-5,6,7,8-tetrahydrofolate  (intracellular)
   Genes: PputW619_0333

20. 7-aminomethyl-7-carbaguanine:NADP+ oxidoreductase, EC 1.7.1.13
   3 H(+) + 7-cyano-7-deazaguanine + 2 NADPH <-> 7-ammoniomethyl-7-deazaguanine + 2 NADP(+)  (intracellular)
   Genes: PputW619_1677 or MetaCyc_GHHJ_1716_MONOMER

21. GTP 8,9-hydrolase, EC 3.5.4.16
   H(+) + H2O + GTP <-> Formamidopyrimidine nucleoside triphosphate  (intracellular)
   Genes: PputW619_1431 or PputW619_2021

22. formamidopyrimidine nucleoside triphosphate amidohydrolase, EC 3.5.4.16
   H2O + Formamidopyrimidine nucleoside triphosphate <-> 2 H(+) + formate + triaminopyrimidine triphosphate  (intracellular)
   Genes: PputW619_1431 or PputW619_2021

23. 2,5-Diaminopyrimidine nucleoside triphosphate mutase, EC 3.5.4.16
   H(+) + triaminopyrimidine triphosphate <-> 2,5-Diamino-6-(5'-triphosphoryl-3',4'-trihydroxy-2'-oxopentyl)- amino-4-oxopyrimidine  (intracellular)
   Genes: PputW619_1431 or PputW619_2021

24. 2-Amino-4-hydroxy-6-(erythro-1,2,3-trihydroxypropyl) dihydropteridine triphosphate hydrolase, EC 3.5.4.16
   H(+) + H2O + 7,8-dihydroneopterin 3'-triphosphate(4-) <-> 2,5-Diamino-6-(5'-triphosphoryl-3',4'-trihydroxy-2'-oxopentyl)- amino-4-oxopyrimidine  (intracellular)
   Genes: PputW619_1431 or PputW619_2021

25. 7-carboxy-7-carbaguanine:ammonia ligase (ADP-forming), EC 6.3.4.20
   H(+) + H2O + 7-cyano-7-deazaguanine + ADP + phosphate <-> NH4(+) + ATP + 7-carboxy-7-deazaguanine  (intracellular)
   Genes: PputW619_3989

26. 6-carboxy-5,6,7,8-tetrahydropterin ammonia-lyase, EC 4.3.99.3
   H(+) + 6-carboxy-5,6,7,8-tetrahydropterin <-> NH4(+) + 7-carboxy-7-deazaguanine  (intracellular)
   Genes: PputW619_3990

27. 2-amino-4-hydroxy-6-(erythro-1,2,3-trihydroxypropyl) dihydropteridine triphosphate lyase, EC 4.2.3.12
   H(+) + triphosphate(4-) + 6-pyruvoyl-5,6,7,8-tetrahydropterin <-> H(+) + 7,8-dihydroneopterin 3'-triphosphate(4-)  (intracellular)
   Genes: PputW619_1783

28. 7,8-dihydroneopterin 3'-triphosphate acetaldehyde-lyase (6-carboxy-5,6,7,8-tetrahydropterin and triphosphate-forming), EC 4.1.2.50
   H(+) + H2O + 7,8-dihydroneopterin 3'-triphosphate(4-) <-> 2 H(+) + 6-carboxy-5,6,7,8-tetrahydropterin + triphosphate(4-) + acetaldehyde  (intracellular)
   Genes: PputW619_1783

Genes: PputW619_0333, PputW619_0808, MetaCyc_GHHJ_334_MONOMER, PputW619_1770, MetaCyc_GHHJ_3945_MONOMER, MetaCyc_GHHJ_1813_MONOMER, PputW619_1528, MetaCyc_GHHJ_1555_MONOMER, MetaCyc_GHHJ_1556_MONOMER, PputW619_1558, MetaCyc_GHHJ_1592_MONOMER, PputW619_0715, MetaCyc_GHHJ_718_MONOMER, PputW619_0735, PputW619_4809, MetaCyc_GHHJ_4891_MONOMER, MetaCyc_GHHJ_740_MONOMER, PputW619_4810, MetaCyc_GHHJ_4892_MONOMER, PputW619_1431, PputW619_2021, PputW619_1783, PputW619_0899, PputW619_1535, PputW619_3906, PputW619_0900, PputW619_0901, PputW619_3990, PputW619_3989, PputW619_1677, MetaCyc_GHHJ_1716_MONOMER